One subsystem of 91892.16 (emmamglass/PATHGENN), a genome-scale metabolic model of Legionella pneumophila subsp. fraseri: 8 reactions and 20 genes.
The model file names no subsystems; reactions are grouped by the subsystem or pathway that their identifiers have in BiGG, VMH, KEGG or MetaCyc, so a group may be only a fragment of its pathway.
Identifiers like lpn:lpg0561 are KEGG genes, often of other species, which seem to stand in for this genome's matching genes.

- (R)-3-Hydroxybutanoyl-CoA + NADP ⇌ NADPH + H+ + Acetoacetyl-CoA in the cytosol. (R)-3-Hydroxybutanoyl-CoA:NADP+ oxidoreductase (EC 1.1.1.36), encoded by lpn:lpg0561 or lph:LPV_1206 or lpo:LPO_0632.
- 4-Hydroxy-2-oxoglutarate ⇌ Glyoxalate + Pyruvate in the cytosol. 2-Keto-4-Hydroxyglutaric Aldolase (EC 4.1.3.16, 4.1.3.42), encoded by lpf:lpl0463 or lph:LPV_1076.
- Glycine + NAD + Tetrahydrofolate ⇌ 5-10-Methylenetetrahydrofolate + NADH + CO2 + NH3 in the cytosol. Aminomethyltransferase (EC 1.4.4.2, 1.8.1.4, 2.1.2.10), encoded by lpn:lpg0117 or tfr:BR63_11035 or crs:FQB35_02735 or lph:LPV_0131 or lpp:lpp0128 or lph:LPV_1634 or lph:LPV_0133.
- 2 H2O2 → 2 H2O + O2 in the cytosol. CAT (EC 1.11.1.21, 1.11.1.6), encoded by rsa:RSal33209_0845.
- 2-Phosphoglycolate + H2O → Phosphate + Glycolate in the cytosol. Phosphoglycolate Phosphatase, Glyoxysomal (EC 3.1.3.18), encoded by lpn:lpg2294.
- O2 + Glycolate → H2O2 + Glyoxalate in the cytosol. (S)-2-Hydroxy-Acid Oxidase (EC 1.1.3.15), encoded by nfn:NFRAN_1443 or lpo:LPO_2960.
- NAD + Formate → NADH + CO2 in the cytosol. Nad+ Oxidoreductase (EC 1.17.1.9, 1.2.1.2), encoded by lok:Loa_02721 or ecog:FIV45_14100 or lpf:lpl0335.
- Ethylmalonyl-CoA ⇌ (2R)-ethylmalonyl-CoA in the cytosol. (2S)-ethylmalonyl-CoA epimerase (EC 5.1.99.1), encoded by dgi:Desgi_1958.

Genes: lpn:lpg0561, lph:LPV_1206, lpo:LPO_0632, lpf:lpl0463, lph:LPV_1076, lpn:lpg0117, tfr:BR63_11035, crs:FQB35_02735, lph:LPV_0131, lpp:lpp0128, lph:LPV_1634, lph:LPV_0133, rsa:RSal33209_0845, lpn:lpg2294, lok:Loa_02721, ecog:FIV45_14100, lpf:lpl0335, nfn:NFRAN_1443, lpo:LPO_2960, dgi:Desgi_1958

Subsystem: Glyoxylate and dicarboxylate metabolism